One subsystem of SRR9219842.asm1 (Gibbons-Lab/2021_microbiome_course_data), a genome-scale metabolic model of an organism or community that the file does not name: 7 reactions and 2 genes.
The model file names no subsystems; reactions are grouped by the subsystem or pathway that their identifiers have in BiGG, VMH, KEGG or MetaCyc, so a group may be only a fragment of its pathway.

1. Levulinate CoA ligase
   4 Oxopentanoate + ATP + CoA => 4 Oxopentanoyl CoA + AMP + Diphosphate  (cytosol)
   Genes: k141_436_14

2. 4 Oxopentanoyl CoA 4 dehydrogenase (NAD)
   4 Oxopentanoyl CoA + H+ + NADH => 4 Hydroxypentanoyl CoA + NAD+  (cytosol)
   Genes: k141_778_83

3. 4 Hydroxypentanoyl CoA kinase
   4 Hydroxypentanoyl CoA + ATP => 4 Phosphooxypentanoyl CoA + ADP + H+  (cytosol)

4. 4 (Phosphooxy pentanoyl CoA mutase
   4 Phosphooxypentanoyl CoA => 3 Pentenoyl CoA + Phosphate  (cytosol)

5. 4 (Phosphooxy pentanoyl CoA mutase
   3 Pentenoyl CoA <=> 2 Pentenoyl CoA  (cytosol)

6. 4 (Phosphooxy pentanoyl CoA mutase
   2 Pentenoyl CoA + H2O => 3-Hydroxypentoyl-CoA  (cytosol)

7. 4 Oxopentanoyl CoA 4 dehydrogenase (NADP)
   4 Oxopentanoyl CoA + H+ + NADPH => 4 Hydroxypentanoyl CoA + NADP+  (cytosol)
   Genes: k141_778_83

Subsystem: Alternate Carbon, Levulinate Metabolism